Lactobacillus farciminis KCTC 3681 (Tjmoutinho/Lactobacillus): Isoquinoline alkaloid biosynthesis
Organism: Companilactobacillus farciminis KCTC 3681 = DSM 20184
3 reactions and 1 gene.
The model file names no subsystems; reactions are grouped by the subsystem or pathway that their identifiers have in BiGG, VMH, KEGG or MetaCyc, so a group may be only a fragment of its pathway.

1. (S)-Tetrahydrocolumbamine:oxigen oxidoreductase (rxn02642_c), EC 1.3.3.8
   2 O2 + H+ + Isocorypalmine <-> 2 H2O2 + Columbamine  (cytosol)
   Genes: 936140_._3_._peg_._1629

2. tetrahydropalmatine:oxygen oxidoreductase (rxn13952_c), EC 1.3.3.8
   2 O2 + H+ + Tetrahydropalmatine <-> 2 H2O2 + Palmatine  (cytosol)
   Genes: 936140_._3_._peg_._1629

3. (S)-Tetrahydroberberine:oxigen oxidoreductase (rxn02067_c), EC 1.3.3.8
   2 O2 + H+ + (S)-Canadine <-> 2 H2O2 + Berberine  (cytosol)
   Genes: 936140_._3_._peg_._1629